One subsystem of B2M17 (sirno/niche_expansion_data), a genome-scale metabolic model of an organism or community that the file does not name: 16 reactions and 7 genes.
The model file names no subsystems; reactions are grouped by the subsystem or pathway that their identifiers have in BiGG, VMH, KEGG or MetaCyc, so a group may be only a fragment of its pathway.

reaction | equation | compartment | EC | gene rule | PMID
Lysine oxygenase | L-Lysine + O2 → CO2 + H+ + H2O + 5-Aminopentanamide | cytosol | 1.13.12.2 | - | -
APENTAMAH | H2O + 5-Aminopentanamide → 5-Aminopentanoate + Ammonia | cytosol | 3.5.1.30 | SEED_fig_6666666_304719_peg_3160 | -
5-aminopentanoate:2-oxoglutarate aminotransferase | 2-Oxoglutarate + 5-Aminopentanoate ⇌ L-Glutamate + 5-Oxopentanoate | cytosol | 2.6.1.48 | - | -
2 aminoadipate transaminase | L-Glutamate + 2 Oxoadipate ⇌ 2-Oxoglutarate + L 2 Aminoadipate | cytosol | 2.6.1.39 | - | -
Glutarate-semialdehyde:NAD+ oxidoreductase | H2O + NAD+ + 5-Oxopentanoate → 2 H+ + NADH + Glutarate | cytosol | 1.2.1.20 | SEED_fig_6666666_304719_peg_1928 or SEED_fig_6666666_304719_peg_3319 | -
Glutaryl-CoA synthetase | ATP + CoA + Glutarate → ADP + Phosphate + Glutaryl-CoA | cytosol | 6.2.1.6 | SEED_fig_6666666_304719_peg_968 | -
Glutaryl-CoA dehydrogenase (citosol) | FAD + H+ + Glutaryl-CoA → Crotonoyl-CoA + CO2 + FADH2 | cytosol | 1.3.99.7 | SEED_fig_6666666_304719_peg_1517 | -
Lysine racemase | L-Lysine ⇌ D-Lysine | cytosol | 5.1.1.9 | - | -
D Lysinepyruvate aminotransferase | Pyruvate + D-Lysine ⇌ D-Alanine + 6-Amino-2-oxohexanoate | cytosol | - | - | -
PPD2CSPp spontaneous cyclization reaction | 6-Amino-2-oxohexanoate ⇌ H2O + Delta1-Piperideine-2-carboxylate | cytosol | - | - | -
L PipecolateNADP 2 oxidoreductase | H+ + NADPH + Delta1-Piperideine-2-carboxylate → NADP+ + L-Pipecolate | cytosol | 1.5.1.21 | - | -
L Pipecolateoxygen 1 6 oxidoreductase | O2 + L-Pipecolate → H+ + Hydrogen peroxide + 2,3,4,5-Tetrahydropyridine-2-carboxylate | cytosol | 1.5.3.7 | - | -
AAPSAS | H+ + H2O + 2,3,4,5-Tetrahydropyridine-2-carboxylate ⇌ L 2 Aminoadipate 6 semialdehyde | cytosol | 1.2.1.31, 1.4.1.18 | - | -
L-aminoadipate-semialdehyde dehydrogenase (NADH) | H2O + NAD+ + L 2 Aminoadipate 6 semialdehyde → 2 H+ + NADH + L 2 Aminoadipate | cytosol | 1.2.1.31 | SEED_fig_6666666_304719_peg_478 | -
2 Oxoadipatelipoamde 2 oxidoreductase decarboxylating and acceptor succinylating | H+ + 2 Oxoadipate + Lipoamide → CO2 + S-Glutaryldihydrolipoamide | cytosol | 1.2.4.2 | - | -
Glutaryl CoAdihydrolipoamide S succinyltransferase | CoA + S-Glutaryldihydrolipoamide → Dihydrolipoamide + Glutaryl-CoA | cytosol | 2.3.1.61 | SEED_fig_6666666_304719_peg_540 | -

Genes: SEED_fig_6666666_304719_peg_478, SEED_fig_6666666_304719_peg_3160, SEED_fig_6666666_304719_peg_968, SEED_fig_6666666_304719_peg_540, SEED_fig_6666666_304719_peg_1517, SEED_fig_6666666_304719_peg_1928, SEED_fig_6666666_304719_peg_3319

Subsystem: Lysine metabolism